One subsystem of SRR9274569.asm1 (Gibbons-Lab/2021_microbiome_course_data), a genome-scale metabolic model of an organism or community that the file does not name: 5 reactions and 3 genes.
The model file names no subsystems; reactions are grouped by the subsystem or pathway that their identifiers have in BiGG, VMH, KEGG or MetaCyc, so a group may be only a fragment of its pathway.

1. L-aminoadipate-semialdehyde dehydrogenase (NADH), EC 1.2.1.31
   L 2 Aminoadipate 6 semialdehyde + H2O + NAD+ => L 2 Aminoadipate + 2 H+ + NADH  (cytosol)

2. 2 aminoadipate transaminase, EC 2.6.1.39
   2 Oxoadipate + L-Glutamate <=> L 2 Aminoadipate + 2-Oxoglutarate  (cytosol)
   Genes: k141_19_34 or k141_36_223

3. Glutaryl-CoA synthetase, EC 6.2.1.6
   ATP + CoA + Glutarate => ADP + Glutaryl-CoA mitochondria + Phosphate  (cytosol)
   Genes: k141_36_197

4. Glutaryl CoAdihydrolipoamide S succinyltransferase, EC 2.3.1.61
   S-Glutaryldihydrolipoamide + CoA <=> Dihydrolipoamide + Glutaryl-CoA mitochondria  (cytosol)

5. 2 Oxoadipatelipoamde 2 oxidoreductase decarboxylating and acceptor succinylating, EC 1.2.4.2
   2 Oxoadipate + H+ + Lipoamide => S-Glutaryldihydrolipoamide + CO2  (cytosol)

Subsystem: Lysine metabolism